SGB_008 (petemeng/metagenomics-best-practices): L-cysteine biosynthesis III (from L-homocysteine)
Organism: an organism or community that the file does not name
6 reactions and 1 gene.

1. L-cystathionine cysteine-lyase (deaminating; 2-oxobutanoate-forming), EC 4.4.1.1
   H2O + Cystathionine -> NH3 + L-Cysteine + 2-Oxobutyrate  (cytosol)
   Genes: SGB_008__k141_26712_1

2. L-Cysteine hydrogen-sulfide-lyase (deaminating; pyruvate-forming), EC 4.4.1.1
   H2O + L-Cysteine -> H+ + NH3 + Pyruvate + H2S  (cytosol)
   Genes: SGB_008__k141_26712_1
   KEGG R00782; MetaNetX MNXR96994

3. L-Cystine L-Cysteine-lyase (deaminating), EC 4.4.1.1
   H2O + L-Cystine <-> NH3 + Pyruvate + Thiocysteine  (cytosol)
   Genes: SGB_008__k141_26712_1
   KEGG R02408; MetaNetX MNXR96943

4. Selenomethionine methanethiol-lyase (deaminating), EC 4.4.1.1
   H2O + Selenomethionine <-> NH3 + 2-Oxobutyrate + Methaneselenol  (cytosol)
   Genes: SGB_008__k141_26712_1
   KEGG R04770; MetaNetX MNXR109104

5. Selenocystathionine Lysteine-lyase (deaminating), EC 4.4.1.1
   H2O + Selenocystathionine <-> NH3 + 2-Oxobutyrate + Selenocysteine  (cytosol)
   Genes: SGB_008__k141_26712_1
   KEGG R04930; MetaNetX MNXR104315

6. 2-Aminobut-2-enoate aminohydrolase (spontaneous), EC 4.4.1.1
   H2O + 2-Aminobut-2-enoate -> NH3 + 2-Oxobutyrate  (cytosol)
   Genes: SGB_008__k141_26712_1
   KEGG R08637; MetaNetX MNXR112157